One subsystem of 43771.9 (emmamglass/Bacterial_Pathogens_GENRE_Database), a genome-scale metabolic model of Corynebacterium urealyticum: 16 reactions and 17 genes.
The model file names no subsystems; reactions are grouped by the subsystem or pathway that their identifiers have in BiGG, VMH, KEGG or MetaCyc, so a group may be only a fragment of its pathway.
Identifiers like cur:cu0207 are KEGG genes, often of other species, which seem to stand in for this genome's matching genes.

reaction | equation | compartment | EC | gene rule | PMID
2-Deoxy-D-Ribose-5-Phosphate Acetaldehyde-Lyase (D-Glyceraldehyde-3-Phosphate-Forming) | deoxyribose-5-phosphate <-> Acetaldehyde + Glyceraldehyde3-phosphate | cytosol | 4.1.2.4 | cur:cu0207 | -
Transaldolase | Sedoheptulose7-phosphate + Glyceraldehyde3-phosphate <-> D-fructose-6-phosphate + D-Erythrose4-phosphate | cytosol | 2.2.1.2 | cur:cu0998 | -
D-Fructose 6-phosphate:D-glyceraldehyde-3-phosphate glycolaldehyde transferase | D-Xylulose5-phosphate + D-Erythrose4-phosphate <-> Glyceraldehyde3-phosphate + 6-O-phosphonato-beta-D-fructofuranose | cytosol | 2.2.1.1 | cur:cu0999 | -
Transketolase | D-Xylulose5-phosphate + alpha-D-Ribose 5-phosphate <-> Glyceraldehyde3-phosphate + Sedoheptulose7-phosphate | cytosol | 2.2.1.1 | cur:cu0999 | -
D-glucose:acceptor 1-oxidoreductase | ALPHA-D-GLUCOSE + A <-> Gluconolactone + AH2 | cytosol | 1.1.99.10 | cja:CJA_3098 | -
Ribokinase | D-Ribose + ATP <-> ribose-5-phosphate + ADP + H+ | cytosol | 2.7.1.15 | cur:cu2002 or sera:Ser39006_001455 | -
5-phosphoribose isomerase | ribose-5-phosphate <-> D-Ribulose5-phosphate | cytosol | 5.3.1.6 | cur:cu1382 | -
Phosphogluconate Dehydrogenase (Decarboxylating) | 6-Phospho-D-gluconate + NADP <-> D-Ribulose5-phosphate + NADPH + CO2 | cytosol | 1.1.1.351, 1.1.1.44 | mkr:MKOR_00050 or cur:cu1065 or snu:SPNA45_01674 | -
Erythrose-4-Phosphate Epimerase | D-Ribulose5-phosphate <-> D-Xylulose5-phosphate | cytosol | 5.1.3.1 | cur:cu0980 | -
5-phosphoribose pyrophosphorylase | ATP + ribose-5-phosphate <-> AMP + H+ + PRPP | cytosol | 2.7.6.1 | cur:cu0581 | -
Deoxyribokinase | ADP + H+ + deoxyribose-5-phosphate <-> Thyminose + ATP | cytosol | 2.7.1.15 | cur:cu2002 or sera:Ser39006_001455 | -
ATP:(R)-glycerate 2-phosphotransferase | ATP + Glycerate <-> 2-Phospho-D-glycerate + ADP + H+ | cytosol | 2.7.1.-, 2.7.1.165, 2.7.1.31 | cur:cu1746 | -
6-phosphoglucose dehydrogenase | beta-D-Glucose 6-phosphate + NADP <-> 6-phospho-D-glucono-1-5-lactone + NADPH + H+ | cytosol | 1.1.1.49 | cur:cu0997 | -
6-Phosphogluconolactonase | H2O + 6-phospho-D-glucono-1-5-lactone <-> H+ + 6-Phospho-D-gluconate | cytosol | 3.1.1.31 | cur:cu0995 | -
Gluconokinase | GLCN + ATP <-> ADP + H+ + 6-Phospho-D-gluconate | cytosol | 2.7.1.12 | cur:cu1607 | -
Phosphoglucomutase | Ribose 1-phosphate <-> alpha-D-Ribose 5-phosphate | cytosol | 5.4.2.2, 5.4.2.7 | salx:SALLE_v1c03860 | -

Subsystem: Pentose phosphate pathway